One subsystem of SRR9219852.asm1 (Gibbons-Lab/2021_microbiome_course_data), a genome-scale metabolic model of an organism or community that the file does not name: 5 reactions and 5 genes.
The model file names no subsystems; reactions are grouped by the subsystem or pathway that their identifiers have in BiGG, VMH, KEGG or MetaCyc, so a group may be only a fragment of its pathway.

1. Adenosine 5'-phosphosulfate reductase;, EC 1.8.4.10
   Adenosine 5'-phosphosulfate + Reduced thioredoxin -> AMP + 2 H+ + Sulfite + Oxidized thioredoxin  (cytosol)
   Genes: k141_101_6 or k141_116_47 or k141_33_17

2. Adenosine 5  phosphosulfate reductase
   Adenosine 5'-phosphosulfate + Glutaredoxin (reduced) -> AMP + Glutaredoxin (oxidized) + 2 H+ + Sulfite  (cytosol)
   Genes: k141_70_75

3. FMNH2 dependent monooxygenase  pentanesulfonate
   Reduced FMN + O2 + Pentanesulfonate -> FMN C17H19N4O9P + H2O + H+ + Pentanal + Sulfite  (cytosol)
   Genes: k141_23_73

4. FMNH2 dependent monooxygenase
   Reduced FMN + O2 + Taurine -> Aminoacetaldehyde + FMN C17H19N4O9P + H2O + H+ + Sulfite  (cytosol)
   Genes: k141_23_73

5. Aminoacetaldehyde oxidation
   Aminoacetaldehyde + H2O + NAD+ <-> Glycine + 2 H+ + NADH  (cytosol)

Subsystem: Sulfur metabolism